Alanine and aspartate metabolism in Acinetobacter baumannii strain 470.3354
Subsystem of iCN718 strain model 470.3354, a genome-scale metabolic model of Acinetobacter baumannii strain 470.3354. It holds 8 reactions and 10 genes.

1. Alanyl-tRNA synthetase, EC 6.1.1.7
   L-Alanine + ATP C10H12N5O13P3 + TRNA(Ala) ⇌ L-Alanyl-tRNA(Ala) + AMP C10H12N5O7P + Diphosphate  (cytosol)
   Genes: ABAYE2595

2. Aspartate racemase, EC 5.1.1.13
   D-Aspartate ⇌ L-Aspartate  (cytosol)
   Genes: ABAYE1354

3. Aspartate transaminase, EC 2.6.1.1
   2-Oxoglutarate + L-Aspartate ⇌ L-Glutamate + Oxaloacetate  (cytosol)
   Genes: ABAYE0951

4. Aspartyl-tRNA(Asn) amidotransferase, EC 6.3.5.6
   L-Aspartyl-tRNA(Asn) + ATP C10H12N5O13P3 + L-Glutamine + H2O ⇌ ADP C10H12N5O10P2 + L-Asparaginyl-tRNA(Asn) + L-Glutamate + H+ + Phosphate  (cytosol)
   Genes: gatB and ABAYE0698 and ABAYE0699

5. Aspartyl-tRNA synthetase, EC 6.1.1.12, 6.1.1.23
   L-Aspartate + ATP C10H12N5O13P3 + TRNA(Asp) → AMP C10H12N5O7P + L-Aspartyl-tRNA(Asp) + Diphosphate  (cytosol)
   Genes: ABAYE0588

6. Asparagine synthase (glutamine-hydrolysing), EC 6.3.5.4
   L-Aspartate + ATP C10H12N5O13P3 + L-Glutamine + H2O → AMP C10H12N5O7P + L-Asparagine + L-Glutamate + H+ + Diphosphate  (cytosol)

7. L-asparaginase, EC 3.5.1.1, 3.5.1.38, 3.5.5.4
   L-Asparagine + H2O → L-Aspartate + Ammonium  (cytosol)
   Genes: ABAYE3351 or ABAYE2188

8. Nalpha-(beta-alanyl)-L-histidine hydrolase IR
   L-Carnosine + H2O → Beta-Alanine + L-Histidine  (cytosol)
   Genes: ABAYE1209

Genes: ABAYE0951, ABAYE0588, ABAYE2595, ABAYE3351, ABAYE2188, ABAYE1354, gatB, ABAYE0698, ABAYE0699, ABAYE1209